pyrimidine deoxyribonucleotides de novo biosynthesis IV in an organism or community that the file does not name
Subsystem of Generated by homology with MetaCyc database (JunGeng/Microbiota-D3), a genome-scale metabolic model of an organism or community that the file does not name. It holds 4 reactions and 4 genes.

1. dCDP kinase (DCDPKIN-RXN), EC 2.7.4.6
   ATP + dCDP -> ADP + dCTP  (system)
   Genes: WP_025015993.1

2. dTMP synthase;thymidylate synthase;5,10-methylenetetrahydrofolate:dUMP C-methyltransferase (THYMIDYLATESYN-RXN), EC 2.1.1.45
   dUMP + (-)CH2H4folate -> DIHYDROFOLATE-GLU-N + dTMP  (system)
   Genes: WP_056947596.1 or WP_056947598.1

3. thymidylate kinase;dTMP kinase (DTMPKI-RXN), EC 2.7.4.12, 2.7.4.13, 2.7.4.9
   ATP + dTMP -> ADP + dTDP  (system)
   Genes: WP_025016438.1

4. dTDP kinase (DTDPKIN-RXN), EC 2.7.4.6
   ATP + dTDP -> ADP + dTTP  (system)
   Genes: WP_025015993.1

Genes: WP_025016438.1, WP_025015993.1, WP_056947596.1, WP_056947598.1